# Carbon metabolism - Marixanthomonas sp. SCSIO 43207
KEGG pathway marx01200
Organism: Marixanthomonas sp. SCSIO 43207 (Prokaryotes > Bacteria > Bacteroidota > Marixanthomonas)
Genes are placed on KEGG's reference pathway by orthology. The organism may not use every step.
Class: Pathway map

## Citrate cycle (TCA cycle, Krebs cycle) (module M00009, complete in this genome)
(1) Acetyl-CoA + Oxaloacetate <=> Citrate. Citrate + CoA <=> Acetyl-CoA + H2O + Oxaloacetate (R00351, EC 2.3.3.1). Catalysed by citrate synthase: INR76_07335.
(2) Citrate => Isocitrate. Citrate <=> cis-Aconitate + H2O (R01325, EC 4.2.1.3). Catalysed by aconitate hydratase: INR76_11010, INR76_12965. Then: Isocitrate <=> cis-Aconitate + H2O (R01900, EC 4.2.1.3). Catalysed by aconitate hydratase: INR76_11010, INR76_12965. Alternatively: Citrate <=> Isocitrate (R01324, EC 4.2.1.3). Catalysed by aconitate hydratase: INR76_11010, INR76_12965.
(3) Isocitrate => 2-Oxoglutarate. Isocitrate + NADP+ <=> Oxalosuccinate + NADPH + H+ (R01899, EC 1.1.1.42). Catalysed by isocitrate dehydrogenase: INR76_08820. Then: Oxalosuccinate <=> 2-Oxoglutarate + CO2 (R00268, EC 1.1.1.42). Catalysed by isocitrate dehydrogenase: INR76_08820. Alternatively: Isocitrate + NADP+ <=> 2-Oxoglutarate + CO2 + NADPH + H+ (R00267, EC 1.1.1.42). Catalysed by isocitrate dehydrogenase: INR76_08820.
(4) 2-Oxoglutarate + Enzyme N6-(lipoyl)lysine => [Dihydrolipoyllysine-residue succinyltransferase] S-succinyldihydrolipoyllysine. 2-Oxoglutarate + Thiamin diphosphate <=> 3-Carboxy-1-hydroxypropyl-ThPP + CO2 (R00621, EC 1.2.4.2). Catalysed by 2-oxoglutarate dehydrogenase E1 component: INR76_02940. Then: 3-Carboxy-1-hydroxypropyl-ThPP + Enzyme N6-(lipoyl)lysine <=> [Dihydrolipoyllysine-residue succinyltransferase] S-succinyldihydrolipoyllysine + Thiamin diphosphate (R03316, EC 1.2.4.2). Catalysed by 2-oxoglutarate dehydrogenase E1 component: INR76_02940. Alternatively: 2-Oxoglutarate + Enzyme N6-(lipoyl)lysine <=> [Dihydrolipoyllysine-residue succinyltransferase] S-succinyldihydrolipoyllysine + CO2 (R01700, EC 1.2.4.2). Catalysed by 2-oxoglutarate dehydrogenase E1 component: INR76_02940.
(5) [Dihydrolipoyllysine-residue succinyltransferase] S-succinyldihydrolipoyllysine => Succinyl-CoA + Enzyme N6-(dihydrolipoyl)lysine. Succinyl-CoA + Enzyme N6-(dihydrolipoyl)lysine <=> CoA + [Dihydrolipoyllysine-residue succinyltransferase] S-succinyldihydrolipoyllysine (R02570, EC 2.3.1.61). Catalysed by 2-oxoglutarate dehydrogenase E2 component (dihydrolipoamide succinyltransferase): odhB (INR76_02935), INR76_06725, INR76_08600.
(6) Enzyme N6-(dihydrolipoyl)lysine => Enzyme N6-(lipoyl)lysine. Enzyme N6-(dihydrolipoyl)lysine + NAD+ <=> Enzyme N6-(lipoyl)lysine + NADH + H+ (R07618, EC 1.8.1.4). Catalysed by dihydrolipoyl dehydrogenase: lpdA (INR76_10060), lpdA (INR76_10350).
(7) Succinyl-CoA <=> Succinate. ATP + Succinate + CoA <=> ADP + Orthophosphate + Succinyl-CoA (R00405, EC 6.2.1.5). Catalysed by succinyl-CoA synthetase alpha subunit: sucD (INR76_11405); succinyl-CoA synthetase beta subunit: sucC (INR76_13500).
(8) Succinate <=> Fumarate. Quinone + Succinate <=> Hydroquinone + Fumarate (R02164, EC 1.3.5.1). Catalysed by succinate dehydrogenase flavoprotein subunit: INR76_03215; succinate dehydrogenase iron-sulfur subunit: INR76_03210; succinate dehydrogenase cytochrome b subunit: INR76_03220.
(9) Fumarate <=> (S)-Malate. (S)-Malate <=> Fumarate + H2O (R01082, EC 4.2.1.2). Catalysed by fumarate hydratase, class II: fumC (INR76_11835).
(10) (S)-Malate <=> Oxaloacetate. (S)-Malate + NAD+ <=> Oxaloacetate + NADH + H+ (R00342, EC 1.1.1.37). Catalysed by malate dehydrogenase: mdh (INR76_07515).

## Glycolysis, core module involving three-carbon compounds (module M00002, complete in this genome)
(1) Glycerone phosphate <=> D-Glyceraldehyde 3-phosphate. D-Glyceraldehyde 3-phosphate <=> Glycerone phosphate (R01015, EC 5.3.1.1). Catalysed by triosephosphate isomerase (TIM): INR76_00840.
(2) D-Glyceraldehyde 3-phosphate <=> 3-Phospho-D-glyceroyl phosphate. D-Glyceraldehyde 3-phosphate + Orthophosphate + NAD+ <=> 3-Phospho-D-glyceroyl phosphate + NADH + H+ (R01061, EC 1.2.1.12). Catalysed by glyceraldehyde 3-phosphate dehydrogenase (phosphorylating): INR76_00055, gap (INR76_01120), gap (INR76_10105).
(3) 3-Phospho-D-glyceroyl phosphate <=> 3-Phospho-D-glycerate. ATP + 3-Phospho-D-glycerate <=> ADP + 3-Phospho-D-glyceroyl phosphate (R01512, EC 2.7.2.3). Catalysed by phosphoglycerate kinase: INR76_04035.
(4) 3-Phospho-D-glycerate <=> 2-Phospho-D-glycerate. 2-Phospho-D-glycerate <=> 3-Phospho-D-glycerate (R01518, EC 5.4.2.12). Catalysed by 2,3-bisphosphoglycerate-independent phosphoglycerate mutase: INR76_01300.
(5) 2-Phospho-D-glycerate <=> Phosphoenolpyruvate. 2-Phospho-D-glycerate <=> Phosphoenolpyruvate + H2O (R00658, EC 4.2.1.11). Catalysed by enolase 1/2/3: eno (INR76_07330).
(6) Phosphoenolpyruvate => Pyruvate. ATP + Pyruvate <=> ADP + Phosphoenolpyruvate (R00200, EC 2.7.1.40). Catalysed by pyruvate kinase: pyk (INR76_04480).

## Pentose phosphate pathway, non-oxidative phase, fructose-6P => ribose-5P (module M00007, complete in this genome)
(1) D-Fructose 6-phosphate + D-Glyceraldehyde 3-phosphate <=> D-Erythrose 4-phosphate + D-Xylulose 5-phosphate (R01067, EC 2.2.1.1). Catalysed by transketolase: INR76_08710, INR76_08715.
(2) D-Erythrose 4-phosphate + D-Fructose 6-phosphate <=> Sedoheptulose 7-phosphate + D-Glyceraldehyde 3-phosphate. Sedoheptulose 7-phosphate + D-Glyceraldehyde 3-phosphate <=> D-Erythrose 4-phosphate + D-Fructose 6-phosphate (R08575, EC 2.2.1.2). Catalysed by transaldolase: fsa (INR76_09180).
(3) Sedoheptulose 7-phosphate + D-Glyceraldehyde 3-phosphate <=> D-Ribose 5-phosphate + D-Xylulose 5-phosphate (R01641, EC 2.2.1.1). Catalysed by transketolase: INR76_08710, INR76_08715.
(4) D-Xylulose 5-phosphate <=> D-Ribulose 5-phosphate. D-Ribulose 5-phosphate <=> D-Xylulose 5-phosphate (R01529, EC 5.1.3.1). Catalysed by ribulose-phosphate 3-epimerase: INR76_01520.
(5) D-Ribulose 5-phosphate <=> D-Ribose 5-phosphate. D-Ribose 5-phosphate <=> D-Ribulose 5-phosphate (R01056, EC 5.3.1.6). Catalysed by ribose 5-phosphate isomerase B: rpiB (INR76_04130).

## Glycine cleavage system (module M00621, complete in this genome)
(1) Glycine + Lipoylprotein <=> [Protein]-S8-aminomethyldihydrolipoyllysine + CO2 (R03425, EC 1.4.4.2). Catalysed by glycine cleavage system P protein (glycine dehydrogenase): gcvP (INR76_07015).
(2) [Protein]-S8-aminomethyldihydrolipoyllysine + Tetrahydrofolate <=> Dihydrolipoylprotein + 5,10-Methylenetetrahydrofolate + Ammonia (R04125, EC 2.1.2.10). Catalysed by glycine cleavage system T protein (aminomethyltransferase): gcvT (INR76_11190).
(3) Dihydrolipoylprotein => Lipoylprotein. Dihydrolipoylprotein + NAD+ <=> Lipoylprotein + NADH + H+ (R03815, EC 1.8.1.4). Catalysed by dihydrolipoyl dehydrogenase: lpdA.
(4) From the substrate of step 2: Glycine + Tetrahydrofolate => Ammonia + 5,10-Methylenetetrahydrofolate. Glycine + Tetrahydrofolate + NAD+ <=> 5,10-Methylenetetrahydrofolate + Ammonia + CO2 + NADH + H+ (R01221, EC 1.4.1.27). Catalysed by glycine cleavage system P protein (glycine dehydrogenase): gcvP; dihydrolipoyl dehydrogenase: lpdA; glycine cleavage system T protein (aminomethyltransferase): gcvT; glycine cleavage system H protein: gcvH (INR76_02590).

## Reductive pentose phosphate cycle (Calvin cycle) (module M00165, partly present)
(1) CO2 + D-Ribulose 1,5-bisphosphate => 3-Phospho-D-glycerate. Reaction R00024. No gene is listed for this step.
(2) 3-Phospho-D-glycerate <=> 3-Phospho-D-glyceroyl phosphate. Reaction R01512 (INR76_04035), as in step 3 of module M00002.
(3) 3-Phospho-D-glyceroyl phosphate <=> D-Glyceraldehyde 3-phosphate. Reaction R01061 (INR76_00055, gap), as in step 2 of module M00002.
(4) D-Glyceraldehyde 3-phosphate <=> Glycerone phosphate. Reaction R01015 (INR76_00840), as in step 1 of module M00002.
(5) D-Glyceraldehyde 3-phosphate + Glycerone phosphate <=> D-Fructose 1,6-bisphosphate. D-Fructose 1,6-bisphosphate <=> Glycerone phosphate + D-Glyceraldehyde 3-phosphate (R01068, EC 4.1.2.13). Catalysed by fructose-bisphosphate aldolase, class II: fbaA (INR76_01460).
(6) D-Fructose 1,6-bisphosphate => D-Fructose 6-phosphate. D-Fructose 1,6-bisphosphate + H2O <=> D-Fructose 6-phosphate + Orthophosphate (R00762, EC 3.1.3.11). Catalysed by fructose-1,6-bisphosphatase I: fbp (INR76_04925).
(7) D-Fructose 6-phosphate + D-Glyceraldehyde 3-phosphate <=> D-Erythrose 4-phosphate + D-Xylulose 5-phosphate. Reaction R01067 (INR76_08710, INR76_08715), as in step 1 of module M00007.
(8) D-Erythrose 4-phosphate + Glycerone phosphate => Sedoheptulose 1,7-bisphosphate. Sedoheptulose 1,7-bisphosphate <=> Glycerone phosphate + D-Erythrose 4-phosphate (R01829, EC 4.1.2.13). Catalysed by fructose-bisphosphate aldolase, class II: fbaA.
(9) From the product of step 7: D-Erythrose 4-phosphate + D-Fructose 6-phosphate <=> Sedoheptulose 7-phosphate + D-Glyceraldehyde 3-phosphate. Reaction R08575 (fsa), as in step 2 of module M00007.
(10) From the product of step 8: Sedoheptulose 1,7-bisphosphate => Sedoheptulose 7-phosphate. Reaction R01845. No gene is listed for this step.
(11) Sedoheptulose 7-phosphate + D-Glyceraldehyde 3-phosphate <=> D-Ribose 5-phosphate + D-Xylulose 5-phosphate. Reaction R01641 (INR76_08710, INR76_08715), as in step 3 of module M00007.
(12) D-Ribose 5-phosphate <=> D-Ribulose 5-phosphate. Reaction R01056 (rpiB), as in step 5 of module M00007.
(13) From the product of step 11: D-Xylulose 5-phosphate <=> D-Ribulose 5-phosphate. Reaction R01529 (INR76_01520), as in step 4 of module M00007.
(14) D-Ribulose 5-phosphate => D-Ribulose 1,5-bisphosphate. Reaction R01523. No gene is listed for this step.

## Glycolysis (Embden-Meyerhof pathway), glucose => pyruvate (module M00001, partly present)
(1) alpha-D-Glucose => alpha-D-Glucose 6-phosphate. Reaction R01786 or R02189 or R09085. No gene is listed for this step.
(2) alpha-D-Glucose 6-phosphate <=> D-Fructose 6-phosphate (R13199, EC 5.3.1.9). Catalysed by glucose-6-phosphate isomerase: pgi (INR76_10115).
(3) D-Fructose 6-phosphate => D-Fructose 1,6-bisphosphate. ATP + D-Fructose 6-phosphate <=> ADP + D-Fructose 1,6-bisphosphate (R00756, EC 2.7.1.11). Catalysed by 6-phosphofructokinase 1: pfkA (INR76_10100).
(4) D-Fructose 1,6-bisphosphate <=> Glycerone phosphate + D-Glyceraldehyde 3-phosphate. Reaction R01068 (fbaA), as in step 5 of module M00165.
(5) Glycerone phosphate <=> D-Glyceraldehyde 3-phosphate. Reaction R01015 (INR76_00840), as in step 1 of module M00002.
(6) D-Glyceraldehyde 3-phosphate <=> 3-Phospho-D-glyceroyl phosphate. Reaction R01061 (INR76_00055, gap), as in step 2 of module M00002.
(7) 3-Phospho-D-glyceroyl phosphate <=> 3-Phospho-D-glycerate. Reaction R01512 (INR76_04035), as in step 3 of module M00002.
(8) 3-Phospho-D-glycerate <=> 2-Phospho-D-glycerate. Reaction R01518 (INR76_01300), as in step 4 of module M00002.
(9) 2-Phospho-D-glycerate <=> Phosphoenolpyruvate. Reaction R00658 (eno), as in step 5 of module M00002.
(10) Phosphoenolpyruvate => Pyruvate. Reaction R00200 (pyk), as in step 6 of module M00002.

## Propanoyl-CoA metabolism, propanoyl-CoA => succinyl-CoA (module M00741, partly present)
(1) Propanoyl-CoA => (S)-Methylmalonyl-CoA. ATP + Propanoyl-CoA + HCO3- <=> ADP + Orthophosphate + (S)-Methylmalonyl-CoA (R01859, EC 6.4.1.3). Catalysed by propionyl-CoA carboxylase beta subunit: INR76_09065.
(2) (S)-Methylmalonyl-CoA => (R)-Methylmalonyl-CoA. (R)-Methylmalonyl-CoA <=> (S)-Methylmalonyl-CoA (R02765, EC 5.1.99.1). Catalysed by methylmalonyl-CoA/ethylmalonyl-CoA epimerase: mce (INR76_04220).
(3) (R)-Methylmalonyl-CoA <=> Succinyl-CoA (R00833, EC 5.4.99.2). Catalysed by methylmalonyl-CoA mutase: scpA (INR76_09010), INR76_09025.

## Serine biosynthesis, glycerate-3P => serine (module M00020, partly present)
(1) 3-Phospho-D-glycerate => 3-Phosphonooxypyruvate. 3-Phospho-D-glycerate + NAD+ <=> 3-Phosphonooxypyruvate + NADH + H+ (R01513, EC 1.1.1.95). Catalysed by D-3-phosphoglycerate dehydrogenase / 2-oxoglutarate reductase: INR76_04985, INR76_11590.
(2) 3-Phosphonooxypyruvate => O-Phospho-L-serine. O-Phospho-L-serine + 2-Oxoglutarate <=> 3-Phosphonooxypyruvate + L-Glutamate (R04173, EC 2.6.1.52). Catalysed by phosphoserine aminotransferase: serC (INR76_11585).
(3) O-Phospho-L-serine => L-Serine. Reaction R00582. No gene is listed for this step.

## Further reactions
- Acetyl-CoA => Malonyl-CoA. ATP + Acetyl-CoA + HCO3- <=> ADP + Orthophosphate + Malonyl-CoA (R00742, EC 6.4.1.2). Catalysed by acetyl-CoA carboxylase, biotin carboxylase subunit: accC (INR76_04260), accC (INR76_09060); acetyl-CoA carboxylase carboxyl transferase subunit alpha: INR76_08735; acetyl-CoA carboxylase carboxyl transferase subunit beta: INR76_01465; acetyl-CoA carboxylase biotin carboxyl carrier protein: accB (INR76_04255).
- Crotonoyl-CoA <=> (S)-3-Hydroxybutanoyl-CoA. (S)-3-Hydroxybutanoyl-CoA <=> Crotonoyl-CoA + H2O (R03026, EC 4.2.1.150). Catalysed by short-chain-enoyl-CoA hydratase: INR76_03560.
- (S)-3-Hydroxybutanoyl-CoA <=> Acetoacetyl-CoA. (S)-3-Hydroxybutanoyl-CoA + NAD+ <=> Acetoacetyl-CoA + NADH + H+ (R01975, EC 1.1.1.35). Catalysed by 3-hydroxyacyl-CoA dehydrogenase: INR76_09250.
- Acetoacetyl-CoA <=> Acetyl-CoA. 2 Acetyl-CoA <=> CoA + Acetoacetyl-CoA (R00238, EC 2.3.1.9). Catalysed by acetyl-CoA C-acetyltransferase: INR76_11150.
- (2S)-Ethylmalonyl-CoA <=> (2R)-Ethylmalonyl-CoA (R09979, EC 5.1.99.1). Catalysed by methylmalonyl-CoA/ethylmalonyl-CoA epimerase: mce.
- Pyruvate => Oxaloacetate. ATP + Pyruvate + HCO3- <=> ADP + Orthophosphate + Oxaloacetate (R00344, EC 6.4.1.1). Catalysed by pyruvate carboxylase: INR76_02820.
- Glycine => L-Serine. 5,10-Methylenetetrahydrofolate + Glycine + H2O <=> Tetrahydrofolate + L-Serine (R00945, EC 2.1.2.1). Catalysed by glycine hydroxymethyltransferase: INR76_13675.
- Coenzyme M 7-mercaptoheptanoylthreonine-phosphate heterodisulfide => Coenzyme B + Coenzyme M. Coenzyme M 7-mercaptoheptanoylthreonine-phosphate heterodisulfide + Dihydromethanophenazine <=> Coenzyme B + Coenzyme M + Methanophenazine (R04540, EC 1.8.98.1). Catalysed by heterodisulfide reductase subunit D: INR76_11050.
- Acetate => Acetyl-CoA. ATP + Acetate + CoA <=> AMP + Diphosphate + Acetyl-CoA (R00235, EC 6.2.1.1). Catalysed by acetyl-CoA synthetase: acs (INR76_04790).
- 10-Formyltetrahydrofolate => 5,10-Methenyltetrahydrofolate. 5,10-Methenyltetrahydrofolate + H2O <=> 10-Formyltetrahydrofolate + H+ (R01655, EC 3.5.4.9). Catalysed by methylenetetrahydrofolate dehydrogenase (NADP+) / methenyltetrahydrofolate cyclohydrolase: INR76_07455.
- 5,10-Methenyltetrahydrofolate => 5,10-Methylenetetrahydrofolate. 5,10-Methylenetetrahydrofolate + NADP+ <=> 5,10-Methenyltetrahydrofolate + NADPH (R01220, EC 1.5.1.5). Catalysed by methylenetetrahydrofolate dehydrogenase (NADP+) / methenyltetrahydrofolate cyclohydrolase: INR76_07455.
- Oxaloacetate => Phosphoenolpyruvate. ATP + Oxaloacetate <=> ADP + Phosphoenolpyruvate + CO2 (R00341, EC 4.1.1.49). Catalysed by phosphoenolpyruvate carboxykinase (ATP): pckA (INR76_05170).
- (S)-Malate <=> Pyruvate + CO2. (S)-Malate + NADP+ <=> Pyruvate + CO2 + NADPH + H+ (R00216, EC 1.1.1.40). Catalysed by malate dehydrogenase (oxaloacetate-decarboxylating)(NADP+): INR76_02605.
- L-Serine => O-Acetyl-L-serine. L-Serine + Acetyl-CoA <=> O-Acetyl-L-serine + CoA (R00586, EC 2.3.1.30). Catalysed by serine O-acetyltransferase: INR76_04865.
- D-Ribose 5-phosphate <=> 5-Phospho-alpha-D-ribose 1-diphosphate. ATP + D-Ribose 5-phosphate <=> AMP + 5-Phospho-alpha-D-ribose 1-diphosphate (R01049, EC 2.7.6.1). Catalysed by ribose-phosphate pyrophosphokinase: INR76_05455.
- (Z)-But-2-ene-1,2,3-tricarboxylate <=> (2S,3R)-3-Hydroxybutane-1,2,3-tricarboxylate. (2S,3R)-3-Hydroxybutane-1,2,3-tricarboxylate <=> (Z)-But-2-ene-1,2,3-tricarboxylate + H2O (R04425, EC 4.2.1.99). Catalysed by aconitate hydratase A / 2-methylisocitrate dehydratase: INR76_12965.
- Pyruvate => Acetyl-CoA. Pyruvate + CoA + NAD+ <=> Acetyl-CoA + CO2 + NADH + H+ (R00209, EC 1.2.1.104). Catalysed by pyruvate dehydrogenase E1 component subunit alpha: pdhA (INR76_06950); pyruvate dehydrogenase E1 component subunit beta: INR76_01975; dihydrolipoyl dehydrogenase: lpdA; pyruvate dehydrogenase E2 component (dihydrolipoyllysine-residue acetyltransferase): INR76_06955.
- (S)-3-Hydroxybutanoyl-CoA <=> Acetoacetyl-CoA. (S)-3-Hydroxybutanoyl-CoA + NADP+ <=> Acetoacetyl-CoA + NADPH + H+ (R01976, EC 1.1.1.157). Catalysed by 3-hydroxybutyryl-CoA dehydrogenase: INR76_06680, INR76_13765.
- 2-Oxoglutarate => Succinyl-CoA. 2-Oxoglutarate + CoA + NAD+ <=> Succinyl-CoA + CO2 + NADH + H+ (R08549, EC 1.2.1.105). Catalysed by 2-oxoglutarate dehydrogenase E1 component: INR76_02940; dihydrolipoyl dehydrogenase: lpdA; 2-oxoglutarate dehydrogenase E2 component (dihydrolipoamide succinyltransferase): odhB, INR76_06725, INR76_08600.
- alpha-D-Glucose 6-phosphate <=> beta-D-Fructose 6-phosphate (R02740, EC 5.3.1.9). Catalysed by glucose-6-phosphate isomerase: pgi.
- L-Serine => Ammonia + Pyruvate. L-Serine <=> Pyruvate + Ammonia (R00220, EC 4.3.1.17). Catalysed by L-serine dehydratase: INR76_09600.

## Modules complete in this genome
- Citrate cycle, first carbon oxidation, oxaloacetate => 2-oxoglutarate (M00010)
- Citrate cycle, second carbon oxidation, 2-oxoglutarate => oxaloacetate (M00011)
- Glycolysis, core module involving three-carbon compounds (M00002)
- PRPP biosynthesis, ribose-5P => PRPP (M00005)
- Pentose phosphate pathway, non-oxidative phase, fructose-6P => ribose-5P (M00007)
- Citrate cycle (TCA cycle, Krebs cycle) (M00009)
- Glycine cleavage system (M00621)
- Pyruvate oxidation, pyruvate => acetyl-CoA (M00307)
